One subsystem of AGORA2 Escherichia coli P0299917 1, a genome-scale metabolic model of Escherichia coli P0299917 1, version 2.01: 26 reactions and 26 genes.

- 3-hydroxycinnamic acid + H+ + NADH + O2 → 2,3-dihydroxicinnamic acid + H2O + NAD+ in the cytosol. 3-hydroxycinnamate hydroxylase (EC 1.14.13.-), encoded by ECP02999171_RS02795.
- 3-(3-hydroxy-phenyl)propionate + H+ + NADH + O2 → 3-(2,3-Dihydroxyphenyl)propanoate + H2O + NAD+ in the cytosol. 3-(3-hydroxy-phenyl)propionate hydroxylase (EC 1.14.13.-), encoded by ECP02999171_RS02795.
- trans-Cinnamate + H+ + NADH + O2 → cis-3-(3-carboxyethenyl)-3,5-cyclohexadiene-1,2-diol + NAD+ in the cytosol. Cinnamate dioxygenase (EC 1.14.12.19, 1.14.12.-), encoded by ECP02999171_RS16275 or ECP02999171_RS16280.
- cis-3-(3-carboxyethenyl)-3,5-cyclohexadiene-1,2-diol + NAD+ → 2,3-dihydroxicinnamic acid + H+ + NADH in the cytosol. 2,3-dihydroxycinnamate dehydrogenase (EC 1.3.1.87), encoded by ECP02999171_RS16290.
- D-Erythrose 4-phosphate + H2O + Phosphoenolpyruvate → 2-Dehydro-3-deoxy-D-arabino-heptonate 7-phosphate + phosphate in the cytosol. 3-deoxy-D-arabino-heptulosonate 7-phosphate synthetase (EC 4.1.2.15), encoded by unknown gene and (ECP02999171_RS04575 or ECP02999171_RS11370 or ECP02999171_RS16910) and unknown gene.
- 2-Dehydro-3-deoxy-D-arabino-heptonate 7-phosphate → 3-Dehydroquinate + phosphate in the cytosol. 3-dehydroquinate synthase (EC 4.2.3.4), encoded by ECP02999171_RS21630.
- 3-Dehydroquinate → 3-Dehydroshikimate + H2O in the cytosol. 3-dehydroquinate dehydratase, irreversible (EC 4.2.1.10), encoded by ECP02999171_RS11305.
- 3-Dehydroshikimate + H+ + NADPH ⇌ NADP+ + Shikimate in the cytosol. shikimate dehydrogenase (EC 1.1.1.25), encoded by ECP02999171_RS21175 or ECP02999171_RS11300.
- ATP + Shikimate → ADP + H+ + Shikimate 5-phosphate in the cytosol. shikimate kinase (EC 2.7.1.71), encoded by 1116047.3.4319_1.peg.
- Phosphoenolpyruvate + Shikimate 5-phosphate ⇌ 5-O-(1-Carboxyvinyl)-3-phosphoshikimate + phosphate in the cytosol. 3-phosphoshikimate 1-carboxyvinyltransferase (EC 2.5.1.19), encoded by 1116047.3.1173.peg.
- 5-O-(1-Carboxyvinyl)-3-phosphoshikimate → chorismate + phosphate in the cytosol. chorismate synthase (EC 4.2.3.5), encoded by 1116047.3.3042.peg.
- chorismate → Prephenate in the cytosol. chorismate mutase (EC 5.4.99.5), encoded by 1116047.3.3352_10_13.peg or 1116047.3.3353_10_23.peg.
- L-Arogenate + Oxaloacetate ⇌ L-aspartate + Prephenate in the cytosol. L-arogenate:2-oxoglutarate aminotransferase (EC 2.6.1.57), encoded by 1116047.3.1193_21.peg or 1116047.3.2631_20.peg or 1116047.3.5043_16.peg.
- H+ + Prephenate → CO2 + H2O + keto-phenylpyruvate in the cytosol. prephenate dehydratase (EC 4.2.1.51), encoded by 1116047.3.3352_10_13.peg.
- 2-Oxoglutarate + L-phenylalanine ⇌ L-glutamate + keto-phenylpyruvate in the cytosol. Phenylalanine Transaminase (EC 2.6.1.1, 2.6.1.42, 2.6.1.5, 2.6.1.57, 2.6.1.58, 2.6.1.9), encoded by 1116047.3.1193_21.peg or 1116047.3.2631_20.peg or 1116047.3.5043_16.peg.
- H2O + 2-Hydroxy-6-oxonona-2,4-diene-1,9-dioate → H+ + 2-Oxopent-4-enoate + Succinate in the cytosol. 2-hydroxy-6-ketonona-2,4-dienedioic acid hydrolase (EC 3.7.1.-), encoded by ECP02999171_RS02805.
- H2O + 2-Oxopent-4-enoate → 4-Hydroxy-2-oxopentanoate in the cytosol. 2-oxopent-4-enoate hydratase (EC 4.2.1.80), encoded by ECP02999171_RS02810.
- 4-Hydroxy-2-oxopentanoate → Acetaldehyde + Pyruvate in the cytosol. 4-hydroxy-2-oxopentanoate aldolase (EC 4.1.3.39), encoded by ECP02999171_RS02820.
- H2O + 2-hydroxy-6-ketononatrienedioate → Fumarate + H+ + 2-Oxopent-4-enoate in the cytosol. 2-hydroxy-6-ketononotrienedioate hydrolase (EC 3.7.1.14), encoded by ECP02999171_RS02805.
- H+ + Melilotate + NADH + O2 → 3-(2,3-Dihydroxyphenyl)propanoate + H2O + NAD+ in the cytosol. Melilotate 3-monooxygenase (EC 1.14.13.4), encoded by ECP02999171_RS02795.
- H+ + NADH + O2 + Phenylpropanoate → cis-3-(3-carboxyethyl)-3,5-cyclohexadiene-1,2-diol + NAD+ in the cytosol. Phenylpropanoate Dioxygenase (EC 1.14.12.19), encoded by ECP02999171_RS16275 or ECP02999171_RS16280 or (ECP02999171_RS16295 and ECP02999171_RS16285).
- cis-3-(3-carboxyethyl)-3,5-cyclohexadiene-1,2-diol + NAD+ → 3-(2,3-Dihydroxyphenyl)propanoate + H+ + NADH in the cytosol. 2,3-dihydroxyphenylpropionate dehydrogenase (EC 1.3.1.87), encoded by ECP02999171_RS16290.
- H2O + NAD+ + phenylacetaldehyde → 2 H+ + NADH + phenylacetate in the cytosol. Phenylacetaldehyde:NAD+ Oxidoreductase Phenylalanine Metabolism Styrene Degradation (EC 1.2.1.5), encoded by ECP02999171_RS09100.
- ATP + CoA + phenylacetate → AMP + phenylacetyl-CoA(4-) + Diphosphate in the cytosol. Phenylacetate Coenzyme A Ligase (EC 6.2.1.30), encoded by ECP02999171_RS09165.
- H2O + O2 + phenylacetyl-CoA(4-) → cis-dihydrodiol derivative of phenylacetyl-CoA in the cytosol. predicted multicomponent oxygenase/reductase subunit for phenylacetic acid degradation (EC 1.14.13.149), no gene assigned.
- CoA + cis-dihydrodiol derivative of phenylacetyl-CoA + H2O → Acetyl-CoA + 3-hydroxyadipyl-CoA in the cytosol. Beta-ketoadipyl-CoA thiolase (EC 2.3.1.16), no gene assigned.

Subsystem: Phenylalanine metabolism